One subsystem of AGORA2 Lactobacillus rhamnosus HN001, a genome-scale metabolic model of Lactobacillus rhamnosus HN001, version 2.01: 174 reactions and 58 genes (part 2 of 2).
Reactions are grouped by the subsystem they have in other AGORA2 strains.

- 1-isopentadecanoyl-sn-glycerol 3-phosphate (13-methyl-tetradecanoyl, iso-C15) + fa3coa,Iso-C15:0 CoA Isopentadecanoyl-CoA → Coenzyme A + proton + 1,2-diisopentadecanoyl-sn-glycerol 3-phosphate (13-methyl-tetradecanoyl, iso-C15) in the cytoplasm. isopentadecanoyl-1-acylglycerol-3-phosphate O-acyltransferase (EC 2.3.1.51), encoded by LRH_RS12180 or WP_005684330.1 or WP_005684604.1 or WP_005684600.1.
- CTP + proton + 1,2-diisopentadecanoyl-sn-glycerol 3-phosphate (13-methyl-tetradecanoyl, iso-C15) → CDP-1,2-diisopentadecanoylglycerol (13-methyl-tetradecanoyl, iso-C15) + Diphosphate in the cytoplasm. isopentadecanoyl-phosphatidate cytidylyltransferase (EC 2.7.7.41), encoded by WP_005684321.1 or LRH_RS12220.
- CDP-1,2-diisopentadecanoylglycerol (13-methyl-tetradecanoyl, iso-C15) + Glycerol 3-phosphate → CMP + proton + Phosphatidylglycerophosphate (13-methyltetradecanoyl, iso-C15) in the cytoplasm. isopentadecanoyl-CDPdiacylglycerolsn-glycerol-3-phosphate 3-phosphatidyltransferase (EC 2.7.8.5), encoded by pgsA [WP_005688184.1] or LRH_RS00435.
- Water + Phosphatidylglycerophosphate (13-methyltetradecanoyl, iso-C15) → Phosphatidylglycerol (13-methyltetradecanoyl, iso-C15) + hydrogenphosphate in the cytoplasm. isopentadecanoyl-Phosphatidylglycerophosphate phosphohydrolase (EC 3.1.3.27), encoded by EL173_RS04050 [WP_005685566.1].
- Glycerol 3-phosphate + proton + fa6coa,Iso-C16:0 CoA Isohexadecanoyl-CoA → 1-isohexadecanoyl-sn-glycerol 3-phosphate (14-methyl-pentadecanoyl, iso-C16) + Coenzyme A in the cytoplasm. isohexadecanoyl-glycerol-3-phosphate O-acyltransferase (EC 2.3.1.15), encoded by LRH_RS12055 and LRH_RS00895.
- 1-isohexadecanoyl-sn-glycerol 3-phosphate (14-methyl-pentadecanoyl, iso-C16) + fa6coa,Iso-C16:0 CoA Isohexadecanoyl-CoA → Coenzyme A + proton + 1,2-diisohexadecanoyl-sn-glycerol 3-phosphate (14-methyl-pentadecanoyl, iso-C16) in the cytoplasm. isohexadecanoyl-1-acylglycerol-3-phosphate O-acyltransferase (EC 2.3.1.51), encoded by LRH_RS12180 or WP_005684600.1 or WP_005684604.1 or WP_005684330.1.
- CTP + proton + 1,2-diisohexadecanoyl-sn-glycerol 3-phosphate (14-methyl-pentadecanoyl, iso-C16) → CDP-1,2-diisohexadecanoylglycerol (14-methyl-pentadecanoyl, iso-C16) + Diphosphate in the cytoplasm. isohexadecanoyl-phosphatidate cytidylyltransferase (EC 2.7.7.41), encoded by WP_005684321.1 or LRH_RS12220.
- CDP-1,2-diisohexadecanoylglycerol (14-methyl-pentadecanoyl, iso-C16) + Glycerol 3-phosphate → CMP + proton + Phosphatidylglycerophosphate (14-methylpentadecanoyl, iso-C16) in the cytoplasm. isohexadecanoyl-CDPdiacylglycerolsn-glycerol-3-phosphate 3-phosphatidyltransferase (EC 2.7.8.5), encoded by LRH_RS00435 or pgsA [WP_005688184.1].
- Water + Phosphatidylglycerophosphate (14-methylpentadecanoyl, iso-C16) → Phosphatidylglycerol (14-methylpentadecanoyl, iso-C16) + hydrogenphosphate in the cytoplasm. isohexadecanoyl-Phosphatidylglycerophosphate phosphohydrolase (EC 3.1.3.27), encoded by EL173_RS04050 [WP_005685566.1].
- Glycerol 3-phosphate + fa11coa, Iso-C17:0 CoA Isoheptadecanoyl-CoA → 1-isoheptadecanoyl-sn-glycerol 3-phosphate (15-methyl-hexadecanoyl, iso-C17) + Coenzyme A in the cytoplasm. isoheptadecanoyl-glycerol-3-phosphate O-acyltransferase (EC 2.3.1.15), encoded by LRH_RS00895 and LRH_RS12055.
- 1-isoheptadecanoyl-sn-glycerol 3-phosphate (15-methyl-hexadecanoyl, iso-C17) + fa11coa, Iso-C17:0 CoA Isoheptadecanoyl-CoA → Coenzyme A + 1,2-diisoheptadecanoyl-sn-glycerol 3-phosphate (15-methyl-hexadecanoyl, iso-C17) in the cytoplasm. isoheptadecanoyl-1-acylglycerol-3-phosphate O-acyltransferase (EC 2.3.1.51), encoded by LRH_RS12180 or WP_005684330.1 or WP_005684600.1 or WP_005684604.1.
- CTP + proton + 1,2-diisoheptadecanoyl-sn-glycerol 3-phosphate (15-methyl-hexadecanoyl, iso-C17) → CDP-1,2-diisoheptadecanoylglycerol (15-methyl-hexadecanoyl, iso-C17) + Diphosphate in the cytoplasm. isoheptadecanoyl-phosphatidate cytidylyltransferase (EC 2.7.7.41), encoded by WP_005684321.1 or LRH_RS12220.
- CDP-1,2-diisoheptadecanoylglycerol (15-methyl-hexadecanoyl, iso-C17) + Glycerol 3-phosphate → CMP + proton + Phosphatidylglycerophosphate (15-methyl-hexadecanoyl, iso-C17) in the cytoplasm. isoheptadecanoyl-CDPdiacylglycerolsn-glycerol-3-phosphate 3-phosphatidyltransferase (EC 2.7.8.5), encoded by LRH_RS00435 or pgsA [WP_005688184.1].
- Water + Phosphatidylglycerophosphate (15-methyl-hexadecanoyl, iso-C17) → Phosphatidylglycerol (15-methyl-hexadecanoyl, iso-C17) + hydrogenphosphate in the cytoplasm. isoheptadecanoyl-Phosphatidylglycerophosphate phosphohydrolase (EC 3.1.3.27), encoded by EL173_RS04050 [WP_005685566.1].
- CDP-1,2-diisoheptadecanoylglycerol (15-methyl-hexadecanoyl, iso-C17) + L-serine → CMP + proton + Phosphatidylserine (15-methyl-hexadecanoyl, iso-C17) in the cytoplasm. isoheptadecanoyl-CDPdiacylglycerol-serine O-phosphatidyltransferase (EC 2.7.8.8), no gene assigned.
- proton + Phosphatidylserine (15-methyl-hexadecanoyl, iso-C17) → Carbon dioxide + Phosphatidylethanolamine (15-methyl-hexadecanoyl, iso-C17) in the cytoplasm. isoheptadecanoyl-phosphatidylserine decarboxylase (EC 4.1.1.65), no gene assigned.
- CTP + Glycerol 3-phosphate + proton → CDPglycerol + Diphosphate in the cytoplasm. glycerol-3-phosphate cytidylyltransferase (EC 2.7.7.39), no gene assigned.
- Glycerol 3-phosphate + Nicotinamide adenine dinucleotide ⇌ Dihydroxyacetone phosphate + proton + Nicotinamide adenine dinucleotide - reduced in the cytoplasm. Glycerol-3-Phosphate Dehydrogenase (NAD) (EC 1.1.1.94), encoded by LRH_RS11495 or LRH_RS11495.
- Dihydroxyacetone phosphate + Water → glycerone + hydrogenphosphate in the cytoplasm. Alkaline Phosphatase (EC 3.1.3.1), encoded by WP_005686195.1 or WP_005685827.1 or EL173_RS00950 [WP_005688035.1] or WP_005685326.1.
- Acyl coenzyme A + Dihydroxyacetone phosphate ⇌ 1-acylglycerone 3-phosphate(2-) + Coenzyme A + proton in the cytoplasm. Acyl-CoA:glycerone-phosphate O-acyltransferase, encoded by WP_005684227.1 or LRH_RS12560.
- Glycerol 3-phosphate + Nicotinamide adenine dinucleotide phosphate → Dihydroxyacetone phosphate + proton + Nicotinamide adenine dinucleotide phosphate - reduced in the cytoplasm. glycerol-3-phosphate dehydrogenase (NADP) (EC 1.1.1.94), encoded by LRH_RS11495 or LRH_RS11495.
- Glycerol 3-phosphate + Ubiquinone-8 → Dihydroxyacetone phosphate + Ubiquinol-8 in the cytoplasm. glycerol-3-phosphate dehydrogenase (ubiquinone-8) (EC 1.1.99.5), encoded by WP_014569366.1.
- Glycerol 3-phosphate + Menaquinone 8 → Dihydroxyacetone phosphate + Menaquinol 8 in the cytoplasm. glycerol-3-phosphate dehydrogenase (menaquinone-8) (EC 1.1.99.5), encoded by LRH_RS12845.
- 2-Demethylmenaquinone 8 + Glycerol 3-phosphate → 2-Demethylmenaquinol 8 + Dihydroxyacetone phosphate in the cytoplasm. glycerol-3-phosphate dehydrogenase (demethylmenaquinone-8) (EC 1.1.99.5), encoded by LRH_RS12845.
- Flavin adenine dinucleotide oxidized + Glycerol 3-phosphate → Dihydroxyacetone phosphate + Flavin adenine dinucleotide reduced in the cytoplasm. glycerol 3 phosphate dehydrogenase FAD (EC 1.1.5.3), encoded by LRH_RS12845 or WP_014569366.1.
- Glycerol 3-phosphate + O2 → Dihydroxyacetone phosphate + Hydrogen peroxide in the cytoplasm. glycerol 3 phosphate oxidase (EC 1.1.3.21), encoded by WP_005684153.1.
- N-Acyl-L-amino acid + Water ⇌ R total + proton + L-2-Amino acid in the cytoplasm. N-Acyl-L-amino-acid amidohydrolase, encoded by WP_005684892.1.
- Acetyl-CoA + Water + 2,3,4,5-Tetrahydrodipicolinate ⇌ N Acetyl L 2 amino 6 oxopimelate + Coenzyme A in the cytoplasm. apolipoprotein N acyl transferase (EC 2.3.1.-), encoded by 486408.6.2598.peg or 486408.6.563.peg.
- CTP + D-Fructose 6-phosphate ⇌ CDP + D-Fructose 1,6-bisphosphate + proton in the cytoplasm. CTP:D-fructose-6-phosphate 1-phosphotransferase, encoded by LRH_RS10125.
- 1,2-Diacyl-sn-glycerol (didodecanoyl, n-C12:0) + ATP → ADP + proton + 1,2-didodecanoyl-sn-glycerol 3-phosphate in the cytoplasm. diacylglycerol kinase (n-C12:0) (EC 2.7.1.107), encoded by WP_005685610.1 or EL173_RS05640 [WP_005684628.1] or LRH_RS01860 or WP_005687280.1 or EL173_RS07940 [WP_005687661.1].
- 1,2-Diacyl-sn-glycerol (ditetradecanoyl, n-C14:0) + ATP → ADP + proton + 1,2-ditetradecanoyl-sn-glycerol 3-phosphate in the cytoplasm. diacylglycerol kinase (n-C14:0) (EC 2.7.1.107), encoded by WP_005685610.1 or WP_005687280.1 or LRH_RS01860 or EL173_RS07940 [WP_005687661.1] or EL173_RS05640 [WP_005684628.1].
- 1,2-Diacyl-sn-glycerol (ditetradec-7-enoyl, n-C14:1) + ATP → ADP + proton + 1,2-ditetradec-7-enoyl-sn-glycerol 3-phosphate in the cytoplasm. diacylglycerol kinase (n-C14:1) (EC 2.7.1.107), encoded by EL173_RS07940 [WP_005687661.1] or WP_005687280.1 or LRH_RS01860 or EL173_RS05640 [WP_005684628.1] or WP_005685610.1.
- 1,2-Diacyl-sn-glycerol (dihexadecanoyl, n-C16:0) + ATP → ADP + proton + 1,2-dihexadecanoyl-sn-glycerol 3-phosphate in the cytoplasm. diacylglycerol kinase (n-C16:0) (EC 2.7.1.107), encoded by EL173_RS05640 [WP_005684628.1] or LRH_RS01860 or WP_005687280.1 or EL173_RS07940 [WP_005687661.1] or WP_005685610.1.
- 1,2-Diacyl-sn-glycerol (dihexadec-9-enoyl, n-C16:1) + ATP → ADP + proton + 1,2-dihexadec-9-enoyl-sn-glycerol 3-phosphate in the cytoplasm. diacylglycerol kinase (n-C16:1) (EC 2.7.1.107), encoded by WP_005685610.1 or EL173_RS05640 [WP_005684628.1] or EL173_RS07940 [WP_005687661.1] or LRH_RS01860 or WP_005687280.1.
- 1,2-Diacyl-sn-glycerol (dioctadecanoyl, n-C18:0) + ATP → ADP + proton + 1,2-dioctadecanoyl-sn-glycerol 3-phosphate in the cytoplasm. diacylglycerol kinase (n-C18:0) (EC 2.7.1.107), encoded by EL173_RS05640 [WP_005684628.1] or EL173_RS07940 [WP_005687661.1] or WP_005687280.1 or LRH_RS01860 or WP_005685610.1.
- 1,2-Diacyl-sn-glycerol (dioctadec-11-enoyl, n-C18:1) + ATP → ADP + proton + 1,2-dioctadec-11-enoyl-sn-glycerol 3-phosphate in the cytoplasm. diacylglycerol kinase (n-C18:1) (EC 2.7.1.107), encoded by EL173_RS05640 [WP_005684628.1] or EL173_RS07940 [WP_005687661.1] or WP_005687280.1 or LRH_RS01860 or WP_005685610.1.
- (2-Aminoethyl)phosphonate + CTP + proton → CMP-2-aminoethylphosphonate + Diphosphate in the cytoplasm. Ethanolamine-Phosphate Cytidylyltransferase (EC 2.7.7.14), encoded by LRH_RS11685.
- sn-Glycero-3-phosphocholine + Water → Choline + Glycerol 3-phosphate + proton in the cytoplasm. Glycerophosphodiester Phosphodiesterase (Glycerophosphocholine) (EC 3.1.4.2, 3.1.4.46), encoded by LRH_RS07775 or WP_005685556.1 or WP_005684954.1 or WP_005685461.1 or LRH_RS09760 or LRH_RS07395.
- Choline + Nicotinamide adenine dinucleotide phosphate ⇌ betaine aldehyde + proton + Nicotinamide adenine dinucleotide phosphate - reduced in the cytoplasm. Choline dehydrogenase (NADP), encoded by LRH_RS07590 or WP_005685712.1 or WP_005687935.1 or WP_048516626.1 or LRH_RS04370.
- ATP + Choline → ADP + choline phosphate(1-) + proton in the cytoplasm. Choline Kinase (EC 2.7.1.32), encoded by WP_005685900.1 or LRH_RS06055.
- 1,2-Dianteisoheptadecanoyl-sn-glycerol + ATP → ADP + proton + 1,2-dianteisoheptadecanoyl-sn-glycerol 3-phosphate (14-methyl-hexadecanoyl, anteiso-C17) in the cytoplasm. anteisoheptadecanoyl-Diacylglycerol kinase (EC 2.7.1.107), encoded by EL173_RS07940 [WP_005687661.1] or LRH_RS01860 or WP_005687280.1 or EL173_RS05640 [WP_005684628.1] or WP_005685610.1.
- 1,2-Dianteisopentadecanoyl-sn-glycerol + ATP → ADP + proton + 1,2-dianteisopentadecanoyl-sn-glycerol 3-phosphate (12-methyl-tetradecanoyl, anteiso-C15) in the cytoplasm. anteisopentadecanoyl-Diacylglycerol kinase (EC 2.7.1.107), encoded by WP_005685610.1 or EL173_RS05640 [WP_005684628.1] or EL173_RS07940 [WP_005687661.1] or LRH_RS01860 or WP_005687280.1.
- 1,2-Diisoheptadecanoyl-sn-glycerol + ATP → ADP + proton + 1,2-diisoheptadecanoyl-sn-glycerol 3-phosphate (15-methyl-hexadecanoyl, iso-C17) in the cytoplasm. isoheptadecanoyl-Diacylglycerol kinase (EC 2.7.1.107), encoded by WP_005685610.1 or EL173_RS05640 [WP_005684628.1] or WP_005687280.1 or LRH_RS01860 or EL173_RS07940 [WP_005687661.1].
- 1,2-Diisohexadecanoyl-sn-glycerol + ATP → ADP + proton + 1,2-diisohexadecanoyl-sn-glycerol 3-phosphate (14-methyl-pentadecanoyl, iso-C16) in the cytoplasm. isohexadecanoyl-Diacylglycerol kinase (EC 2.7.1.107), encoded by EL173_RS05640 [WP_005684628.1] or EL173_RS07940 [WP_005687661.1] or WP_005687280.1 or LRH_RS01860 or WP_005685610.1.
- 1,2-Diisopentadecanoyl-sn-glycerol + ATP → ADP + proton + 1,2-diisopentadecanoyl-sn-glycerol 3-phosphate (13-methyl-tetradecanoyl, iso-C15) in the cytoplasm. isopentadecanoyl-Diacylglycerol kinase (EC 2.7.1.107), encoded by EL173_RS05640 [WP_005684628.1] or WP_005687280.1 or LRH_RS01860 or EL173_RS07940 [WP_005687661.1] or WP_005685610.1.
- 1,2-Diisotetradecanoyl-sn-glycerol + ATP → ADP + proton + 1,2-diisotetradecanoyl-sn-glycerol 3-phosphate (12-methyl-tridecanoyl, iso-C14) in the cytoplasm. isotetradecanoyl-Diacylglycerol kinase (EC 2.7.1.107), encoded by WP_005685610.1 or EL173_RS05640 [WP_005684628.1] or LRH_RS01860 or WP_005687280.1 or EL173_RS07940 [WP_005687661.1].
- 2-Acyl-Sn-Glycero-3-Phosphocholine ⇌ lysophosphatidylcholine in the cytoplasm. Lysolecithin 2,3-acylmutase, encoded by LRH_RS11485 or WP_005684583.1 or LRH_RS11180.
- 1-Acyl-sn-glycero-3-phosphoethanolamine (n-C12:0) + Water → laurate + sn-Glycero-3-phosphoethanolamine + proton in the cytoplasm. Lysophospholipase L1 (2-acylglycerophosphoethanolamine, n-C12:0) (EC 3.1.1.5), encoded by WP_005684620.1.
- sn-Glycero-3-phosphoethanolamine + Water → Ethanolamine + Glycerol 3-phosphate + proton in the cytoplasm. Glycerophosphodiester phosphodiesterase (Glycerophosphoethanolamine) (EC 3.1.4.46), encoded by LRH_RS07395 or WP_005685461.1 or LRH_RS09760 or LRH_RS07775 or WP_005685556.1 or WP_005684954.1.
- 1-Acyl-sn-glycero-3-phosphoethanolamine (n-C14:0) + Water → sn-Glycero-3-phosphoethanolamine + proton + tetradecanoate (n-C14:0) in the cytoplasm. Lysophospholipase L1 (2-acylglycerophosphoethanolamine, n-C14:0) (EC 3.1.1.5), encoded by WP_005684620.1.
- 1-Acyl-sn-glycero-3-phosphoethanolamine (n-C14:1) + Water → sn-Glycero-3-phosphoethanolamine + proton + tetradecenoate (n-C14:1) in the cytoplasm. Lysophospholipase L1 (2-acylglycerophosphoethanolamine, n-C14:1) (EC 3.1.1.5), encoded by WP_005684620.1.
- 1-Acyl-sn-glycero-3-phosphoethanolamine (n-C16:0) + Water → sn-Glycero-3-phosphoethanolamine + proton + Hexadecanoate (n-C16:0) in the cytoplasm. Lysophospholipase L1 (2-acylglycerophosphoethanolamine, n-C16:0) (EC 3.1.1.5), encoded by WP_005684620.1.
- 1-Acyl-sn-glycero-3-phosphoethanolamine (n-C16:1) + Water → sn-Glycero-3-phosphoethanolamine + proton + Hexadecenoate (n-C16:1) in the cytoplasm. Lysophospholipase L1 (2-acylglycerophosphoethanolamine, n-C16:1) (EC 3.1.1.5), encoded by WP_005684620.1.
- 1-Acyl-sn-glycero-3-phosphoethanolamine (n-C18:0) + Water → sn-Glycero-3-phosphoethanolamine + proton + octadecanoate (n-C18:0) in the cytoplasm. Lysophospholipase L1 (2-acylglycerophosphoethanolamine, n-C18:0) (EC 3.1.1.5), encoded by WP_005684620.1.
- 1-Acyl-sn-glycero-3-phosphoethanolamine (n-C18:1) + Water → sn-Glycero-3-phosphoethanolamine + proton + octadecenoate (n-C18:1) in the cytoplasm. Lysophospholipase L1 (2-acylglycerophosphoethanolamine, n-C18:1) (EC 3.1.1.5), encoded by WP_005684620.1.
- 1-Acyl-sn-glycero-3-phosphoglycerol (n-C12:0) + Water → laurate + Glycerophosphoglycerol + proton in the cytoplasm. Lysophospholipase L1 (2-acylglycerophosphoglycerol, n-C12:0) (EC 3.1.1.5), encoded by WP_005684620.1.
- Glycerophosphoglycerol + Water → Glycerol 3-phosphate + Glycerol + proton in the cytoplasm. Glycerophosphodiester phosphodiesterase (Glycerophosphoglycerol) (EC 3.1.4.46), encoded by LRH_RS07775 or WP_005684954.1 or WP_005685556.1 or LRH_RS07395 or WP_005685461.1 or LRH_RS09760.
- 1-Acyl-sn-glycero-3-phosphoglycerol (n-C14:0) + Water → Glycerophosphoglycerol + proton + tetradecanoate (n-C14:0) in the cytoplasm. Lysophospholipase L1 (2-acylglycerophosphoglycerol, n-C14:0) (EC 3.1.1.5), encoded by WP_005684620.1.
- 1-Acyl-sn-glycero-3-phosphoglycerol (n-C14:1) + Water → Glycerophosphoglycerol + proton + tetradecenoate (n-C14:1) in the cytoplasm. Lysophospholipase L1 (2-acylglycerophosphoglycerol, n-C14:1) (EC 3.1.1.5), encoded by WP_005684620.1.
- 1-Acyl-sn-glycero-3-phosphoglycerol (n-C16:0) + Water → Glycerophosphoglycerol + proton + Hexadecanoate (n-C16:0) in the cytoplasm. Lysophospholipase L1 (2-acylglycerophosphoglycerol, n-C16:0) (EC 3.1.1.5), encoded by WP_005684620.1.
- 1-Acyl-sn-glycero-3-phosphoglycerol (n-C16:1) + Water → Glycerophosphoglycerol + proton + Hexadecenoate (n-C16:1) in the cytoplasm. Lysophospholipase L1 (2-acylglycerophosphoglycerol, n-C16:1) (EC 3.1.1.5), encoded by WP_005684620.1.
- 1-Acyl-sn-glycero-3-phosphoglycerol (n-C18:0) + Water → Glycerophosphoglycerol + proton + octadecanoate (n-C18:0) in the cytoplasm. Lysophospholipase L1 (2-acylglycerophosphoglycerol, n-C18:0) (EC 3.1.1.5), encoded by WP_005684620.1.
- 1-Acyl-sn-glycero-3-phosphoglycerol (n-C18:1) + Water → Glycerophosphoglycerol + proton + octadecenoate (n-C18:1) in the cytoplasm. Lysophospholipase L1 (2-acylglycerophosphoglycerol, n-C18:1) (EC 3.1.1.5), encoded by WP_005684620.1.
- 2-dodecanoyl-sn-glycerol 3-phosphate + Water → laurate + Glycerol 3-phosphate + 2 proton in the cytoplasm. Lysophospholipase L2 (2-acylglycerophosphotidate, n-C12:0) (EC 3.1.1.5), encoded by WP_005684620.1.
- 2-tetradecanoyl-sn-glycerol 3-phosphate + Water → Glycerol 3-phosphate + 2 proton + tetradecanoate (n-C14:0) in the cytoplasm. Lysophospholipase L2 (2-acylglycerophosphotidate, n-C14:0) (EC 3.1.1.5), encoded by WP_005684620.1.
- 2-tetradec-7-enoyl-sn-glycerol 3-phosphate + Water → Glycerol 3-phosphate + 2 proton + tetradecenoate (n-C14:1) in the cytoplasm. Lysophospholipase L2 (2-acylglycerophosphotidate, n-C14:1) (EC 3.1.1.5), encoded by WP_005684620.1.
- 2-hexadecanoyl-sn-glycerol 3-phosphate + Water → Glycerol 3-phosphate + 2 proton + Hexadecanoate (n-C16:0) in the cytoplasm. Lysophospholipase L2 (2-acylglycerophosphotidate, n-C16:0) (EC 3.1.1.5), encoded by WP_005684620.1.
- 2-hexadec-9-enoyl-sn-glycerol 3-phosphate + Water → Glycerol 3-phosphate + 2 proton + Hexadecenoate (n-C16:1) in the cytoplasm. Lysophospholipase L2 (2-acylglycerophosphotidate, n-C16:1) (EC 3.1.1.5), encoded by WP_005684620.1.
- 2-octadecanoyl-sn-glycerol 3-phosphate + Water → Glycerol 3-phosphate + 2 proton + octadecanoate (n-C18:0) in the cytoplasm. Lysophospholipase L2 (2-acylglycerophosphotidate, n-C18:0) (EC 3.1.1.5), encoded by WP_005684620.1.
- 2-octadec-11-enoyl-sn-glycerol 3-phosphate + Water → Glycerol 3-phosphate + 2 proton + octadecenoate (n-C18:1) in the cytoplasm. Lysophospholipase L2 (2-acylglycerophosphotidate, n-C18:1) (EC 3.1.1.5), encoded by WP_005684620.1.
- 2-Acyl-sn-glycero-3-phosphoethanolamine (n-C12:0) + Water → laurate + sn-Glycero-3-phosphoethanolamine + proton in the cytoplasm. Lysophospholipase L2 (2-acylglycerophosphoethanolamine, n-C12:0) (EC 3.1.1.5), encoded by WP_005684620.1.
- 2-Acyl-sn-glycero-3-phosphoethanolamine (n-C14:0) + Water → sn-Glycero-3-phosphoethanolamine + proton + tetradecanoate (n-C14:0) in the cytoplasm. Lysophospholipase L2 (2-acylglycerophosphoethanolamine, n-C14:0) (EC 3.1.1.5), encoded by WP_005684620.1.
- 2-Acyl-sn-glycero-3-phosphoethanolamine (n-C14:1) + Water → sn-Glycero-3-phosphoethanolamine + proton + tetradecenoate (n-C14:1) in the cytoplasm. Lysophospholipase L2 (2-acylglycerophosphoethanolamine, n-C14:1) (EC 3.1.1.5), encoded by WP_005684620.1.
- 2-Acyl-sn-glycero-3-phosphoethanolamine (n-C16:0) + Water → sn-Glycero-3-phosphoethanolamine + proton + Hexadecanoate (n-C16:0) in the cytoplasm. Lysophospholipase L2 (2-acylglycerophosphoethanolamine, n-C16:0) (EC 3.1.1.5), encoded by WP_005684620.1.
- 2-Acyl-sn-glycero-3-phosphoethanolamine (n-C16:1) + Water → sn-Glycero-3-phosphoethanolamine + proton + Hexadecenoate (n-C16:1) in the cytoplasm. Lysophospholipase L2 (2-acylglycerophosphoethanolamine, n-C16:1) (EC 3.1.1.5), encoded by WP_005684620.1.
- 2-Acyl-sn-glycero-3-phosphoethanolamine (n-C18:0) + Water → sn-Glycero-3-phosphoethanolamine + proton + octadecanoate (n-C18:0) in the cytoplasm. Lysophospholipase L2 (2-acylglycerophosphoethanolamine, n-C18:0) (EC 3.1.1.5), encoded by WP_005684620.1.
- 2-Acyl-sn-glycero-3-phosphoethanolamine (n-C18:1) + Water → sn-Glycero-3-phosphoethanolamine + proton + octadecenoate (n-C18:1) in the cytoplasm. Lysophospholipase L2 (2-acylglycerophosphoethanolamine, n-C18:1) (EC 3.1.1.5), encoded by WP_005684620.1.
- 2-Acyl-sn-glycero-3-phosphoglycerol (n-C12:0) + Water → laurate + Glycerophosphoglycerol + proton in the cytoplasm. Lysophospholipase L2 (2-acylglycerophosphoglycerol, n-C12:0) (EC 3.1.1.5), encoded by WP_005684620.1.
- 2-Acyl-sn-glycero-3-phosphoglycerol (n-C14:0) + Water → Glycerophosphoglycerol + proton + tetradecanoate (n-C14:0) in the cytoplasm. Lysophospholipase L2 (2-acylglycerophosphoglycerol, n-C14:0) (EC 3.1.1.5), encoded by WP_005684620.1.
- 2-Acyl-sn-glycero-3-phosphoglycerol (n-C14:1) + Water → Glycerophosphoglycerol + proton + tetradecenoate (n-C14:1) in the cytoplasm. Lysophospholipase L2 (2-acylglycerophosphoglycerol, n-C14:1) (EC 3.1.1.5), encoded by WP_005684620.1.
- 2-Acyl-sn-glycero-3-phosphoglycerol (n-C16:0) + Water → Glycerophosphoglycerol + proton + Hexadecanoate (n-C16:0) in the cytoplasm. Lysophospholipase L2 (2-acylglycerophosphoglycerol, n-C16:0) (EC 3.1.1.5), encoded by WP_005684620.1.
- 2-Acyl-sn-glycero-3-phosphoglycerol (n-C16:1) + Water → Glycerophosphoglycerol + proton + Hexadecenoate (n-C16:1) in the cytoplasm. Lysophospholipase L2 (2-acylglycerophosphoglycerol, n-C16:1) (EC 3.1.1.5), encoded by WP_005684620.1.
- 2-Acyl-sn-glycero-3-phosphoglycerol (n-C18:0) + Water → Glycerophosphoglycerol + proton + octadecanoate (n-C18:0) in the cytoplasm. Lysophospholipase L2 (2-acylglycerophosphoglycerol, n-C18:0) (EC 3.1.1.5), encoded by WP_005684620.1.
- 2-Acyl-sn-glycero-3-phosphoglycerol (n-C18:1) + Water → Glycerophosphoglycerol + proton + octadecenoate (n-C18:1) in the cytoplasm. Lysophospholipase L2 (2-acylglycerophosphoglycerol, n-C18:1) (EC 3.1.1.5), encoded by WP_005684620.1.
- CTP + O-phosphonatoethanaminium(1-) + proton → CDP-ethanolamine(1-) + Diphosphate in the cytoplasm. Phosphoethanolamine Cytidyltransferase (EC 2.7.7.14), encoded by LRH_RS11685.
- 1-alkyl 2-acylglycerol + CDP-ethanolamine(1-) + proton → 1-alkyl 2-acylglycerol 3-phosphoethanolamine + CMP + Water in the cytoplasm. Alkyl Acylglycerol Phosphoethanolamine Transferase, encoded by mraY [WP_005685577.1] or LRH_RS07300.

Subsystem: Glycerophospholipid metabolism